A KEGG organism pathway
Organism: Vibrio cholerae O1 M66-2 (Prokaryotes > Bacteria > other Gammaproteobacteria > Vibrio)
Projected from a reference pathway through KEGG orthologs, so not all of it need apply to this organism.

Reactions:
- 1D-myo-Inositol 3-phosphate => myo-Inositol. 1D-myo-Inositol 3-phosphate + H2O <=> myo-Inositol + Orthophosphate (R01187, EC 3.1.3.25). Catalysed by myo-inositol-1(or 4)-monophosphatase: VCM66_0703.
- Inositol 1-phosphate => myo-Inositol. Inositol 1-phosphate + H2O <=> myo-Inositol + Orthophosphate (R01185, EC 3.1.3.25). Catalysed by myo-inositol-1(or 4)-monophosphatase: VCM66_0703.
- Glycerone phosphate => D-Glyceraldehyde 3-phosphate. D-Glyceraldehyde 3-phosphate <=> Glycerone phosphate (R01015, EC 5.3.1.1). Catalysed by triosephosphate isomerase (TIM): tpiA (VCM66_2590).
- myo-Inositol 4-phosphate => myo-Inositol. myo-Inositol 4-phosphate + H2O <=> myo-Inositol + Orthophosphate (R01186, EC 3.1.3.25). Catalysed by myo-inositol-1(or 4)-monophosphatase: VCM66_0703.

This pathway is Inositol phosphate metabolism - Vibrio cholerae O1 M66-2.
KEGG pathway vcm00562
Class: Metabolism > Carbohydrate metabolism
